Valine, leucine and isoleucine degradation in Bacillus subtilis subsp. subtilis str. 168
Subsystem of eh2_transposed_filled_constrained (YahyaFarooqi/AntiGEM), a genome-scale metabolic model of Bacillus subtilis subsp. subtilis str. 168. It holds 3 reactions and 4 genes.
The model file names no subsystems; reactions are grouped by the subsystem or pathway that their identifiers have in BiGG, VMH, KEGG or MetaCyc, so a group may be only a fragment of its pathway.

reaction | equation | compartment | EC | gene rule | PMID
2-oxoisovalerate dehydrogenase (acylating; 4-methyl-2-oxopentaoate) | 4-Methyl-2-oxopentanoate + CoA + NAD+ <=> CO2 + Isovaleryl-CoA + NADH | cytosol | 1.2.1.25 | bkdAA [BSU24050] and bkdAB [BSU24040] and bkdB [BSU24030] and lpdV [BSU24060] | -
2-oxoisovalerate dehydrogenase (acylating; 3-methyl-2-oxobutanoate) | 3-Methyl-2-oxobutanoate + CoA + NAD+ => CO2 + Isobutyryl-CoA + NADH | cytosol | 1.2.1.25 | bkdAA [BSU24050] and bkdAB [BSU24040] and bkdB [BSU24030] and lpdV [BSU24060] | -
2-oxoisovalerate dehydrogenase (acylating; 3-methyl-2-oxopentanoate) | (S)-3-Methyl-2-oxopentanoate + CoA + NAD+ => 2-Methylbutanoyl-CoA + CO2 + NADH | cytosol | 1.2.1.25 | bkdAA [BSU24050] and bkdAB [BSU24040] and bkdB [BSU24030] and lpdV [BSU24060] | -

Genes: bkdAA, bkdAB, bkdB, lpdV